A KEGG organism pathway
Organism: Treponema pallidum subsp. pertenue CDC2 (Prokaryotes > Bacteria > Spirochaetota > Treponema)
The steps and any description are KEGG's general ones. This genome's genes are matched to them by orthology.

Genes
  trcF (TPECDC2_0344): transcription-repair coupling factor [K03723; EC 5.6.2.4]
  uvrA (TPECDC2_0514): excision endonuclease subunit UvrA [K03701]
  uvrB (TPECDC2_0116): excision endonuclease subunit UvrB [K03702]
  uvrC (TPECDC2_0472): excision endonuclease subunit UvrC [K03703]
  TPECDC2_0102: UvrD/REP family ATP-dependent DNA helicase [K03657; EC 5.6.2.4]
  uvrD (TPECDC2_1028): excision endonuclease subunit UvrD [K03657; EC 5.6.2.4]
  lig (TPECDC2_0634): DNA ligase (NAD(+)) [K01972; EC 6.5.1.2]
  TPECDC2_0380: putative DNA repair helicase [K10843; EC 5.6.2.4]

The pathway described above: Nucleotide excision repair - Treponema pallidum subsp. pertenue CDC2
KEGG pathway tpc03420
Class: Genetic Information Processing > Replication and repair
